One subsystem of AGORA2 Bacteroides sp 2 1 7, a genome-scale metabolic model of Bacteroides sp 2 1 7, version 2.01: 3 reactions and 7 genes.

1. Superoxide Dismutase, EC 1.15.1.1
   2 proton + 2 superoxide => Hydrogen peroxide + O2  (cytosol)
   Genes: 457388.5.peg.1150
   KEGG R00275; MetaNetX MNXR104498

2. hydrogen peroxide reductase (thioredoxin), EC 1.11.1.7
   Hydrogen peroxide + Reduced thioredoxin => 2 Water + Oxidized thioredoxin  (cytosol)
   Genes: 457388.5.peg.1998 or 457388.5.peg.2051 or 457388.5.peg.2921 or 457388.5.peg.3139 or 457388.5.peg.76
   MetaNetX MNXR84323

3. Hydrogen-Peroxide:Hydrogen-Peroxide Oxidoreductase Ec:1.11.1.6
   2 Hydrogen peroxide => 2 Water + O2  (cytosol)
   Genes: 457388.5.peg.3254
   MetaNetX MNXR1045

Genes: 457388.5.peg.1150, 457388.5.peg.1998, 457388.5.peg.2051, 457388.5.peg.2921, 457388.5.peg.3139, 457388.5.peg.76, 457388.5.peg.3254

Subsystem: ROS detoxification